ecoli (jotech/gapseq): erythro-tetrahydrobiopterin biosynthesis I
Organism: an organism or community that the file does not name
6 reactions and 2 genes.

1. GTP 7,8-8,9-dihydrolase, EC 3.5.4.16
   H2O + GTP → 2 H+ + Formate + 7,8-Dihydroneopterin 3'-triphosphate  (cytosol)
   Genes: NP_416658.1

2. formamidopyrimidine nucleoside triphosphate amidohydrolase, EC 3.5.4.16
   H2O + Formamidopyrimidine nucleoside triphosphate ⇌ H+ + Formate + 2,5-Diaminopyrimidine nucleoside triphosphate  (cytosol)
   Genes: NP_416658.1

3. 2,5-Diaminopyrimidine nucleoside triphosphate mutase, EC 3.5.4.16
   2,5-Diaminopyrimidine nucleoside triphosphate ⇌ 2,5-Diamino-6-(5'-triphosphoryl-3',4'-trihydroxy-2'-oxopentyl)- amino-4-oxopyrimidine  (cytosol)
   Genes: NP_416658.1

4. 2-Amino-4-hydroxy-6-(erythro-1,2,3-trihydroxypropyl) dihydropteridine triphosphate hydrolase, EC 3.5.4.16
   2,5-Diamino-6-(5'-triphosphoryl-3',4'-trihydroxy-2'-oxopentyl)- amino-4-oxopyrimidine → H2O + 7,8-Dihydroneopterin 3'-triphosphate  (cytosol)
   Genes: NP_416658.1

5. 2-amino-4-hydroxy-6-(erythro-1,2,3-trihydroxypropyl) dihydropteridine triphosphate lyase, EC 4.2.3.12
   7,8-Dihydroneopterin 3'-triphosphate ⇌ Triphosphate + 6-Pyruvoyltetrahydropterin  (cytosol)
   Genes: NP_417245.1

6. GTP 8,9-hydrolase, EC 3.5.4.16
   H2O + GTP → H+ + Formamidopyrimidine nucleoside triphosphate  (cytosol)
   Genes: NP_416658.1

Genes: NP_416658.1, NP_417245.1